One subsystem of SRR9220382.asm1 (Gibbons-Lab/2021_microbiome_course_data), a genome-scale metabolic model of an organism or community that the file does not name: 11 reactions and 9 genes.
The model file names no subsystems; reactions are grouped by the subsystem or pathway that their identifiers have in BiGG, VMH, KEGG or MetaCyc, so a group may be only a fragment of its pathway.

- DGDP + H+ + Phosphoenolpyruvate → DGTP + Pyruvate in the cytosol. DGTP:pyruvate 2-O-phosphotransferase, cytosol (EC 2.7.1.40), encoded by k141_19_233.
- ATP + Reduced FMN → DATP + FMN C17H19N4O9P + H2O in the cytosol. ANTDR, encoded by k141_8_203.
- ADP + ATP + 4 H+ → P1,P3-Bis(5-adenosyl) triphosphate + Diphosphate in the cytosol. AP3S, encoded by k141_9_98.
- H2O + P1,P3-Bis(5-adenosyl) triphosphate → ADP + AMP + 5 H+ in the cytosol. TPHAP, no gene assigned.
- ATP + Deoxyguanosine → ADP + DGMP + H+ in the cytosol. Deoxyguanosine kinase (EC 2.7.1.113, 2.7.1.145, 2.7.1.74), encoded by k141_19_75.
- ATP + GTP + 6 H+ → AMP + PppGpp in the cytosol. GDPDPKE, encoded by k141_11_18 or k141_8_16.
- H2O + PppGpp → 8 H+ + Phosphate + Guanosine 3',5'-bis(diphosphate) in the cytosol. GDTPR, encoded by k141_19_201 or k141_8_16.
- H2O + PppGpp → GTP + 7 H+ + Diphosphate in the cytosol. PPGPPDPE, encoded by k141_11_18.
- Guanosine + H2O → Guanine + D-Ribose in the cytosol. Ribosylpyrimidine nucleosidase (EC 3.2.2.1, 3.2.2.8), encoded by k141_0_1 or k141_19_53.
- Reduced FMN + GTP → DGTP + FMN C17H19N4O9P + H2O in the cytosol. RNTR2_2, encoded by k141_8_203.
- DADP + H+ + Phosphoenolpyruvate → DATP + Pyruvate in the cytosol. DATP:pyruvate O2-phosphotransferase Purine metabolism EC:2.7.1.40, encoded by k141_19_233.

Subsystem: Purine metabolism